Pathway: Microbial metabolism in diverse environments - Methylorubrum populi (part 2 of 2)
KEGG pathway mpo01120
Organism: Methylorubrum populi (Prokaryotes > Bacteria > Alphaproteobacteria > Methylorubrum)
Genes are placed on KEGG's reference pathway by orthology. The organism may not use every step.

Further reactions
  (S)-3-Hydroxybutanoyl-CoA <=> Acetoacetyl-CoA. (S)-3-Hydroxybutanoyl-CoA + NADP+ <=> Acetoacetyl-CoA + NADPH + H+ (R01976, EC 1.1.1.157). Catalysed by 3-hydroxybutyryl-CoA dehydrogenase: Mpop_1699.
  L-Glutamate <=> L-Glutamine. 2 L-Glutamate + NADP+ <=> L-Glutamine + 2-Oxoglutarate + NADPH + H+ (R00114, EC 1.4.1.13). Catalysed by glutamate synthase (NADPH) large chain: Mpop_3462; glutamate synthase (NADPH) small chain: Mpop_3465.
  2-Oxoglutarate <=> Succinyl-CoA. 2-Oxoglutarate + CoA + NAD+ <=> Succinyl-CoA + CO2 + NADH + H+ (R08549, EC 1.2.1.105). Catalysed by 2-oxoglutarate dehydrogenase E1 component: Mpop_1584; dihydrolipoyl dehydrogenase: Mpop_1582, Mpop_2913, Mpop_4561; 2-oxoglutarate dehydrogenase E2 component (dihydrolipoamide succinyltransferase): Mpop_1583.
  4-Aminobutanoate <=> Succinate semialdehyde. 4-Aminobutanoate + Pyruvate <=> Succinate semialdehyde + L-Alanine (R10178, EC 2.6.1.96). Catalysed by 4-aminobutyrate---pyruvate transaminase: Mpop_3032.
  L-Glutamate <=> L-Glutamyl-tRNA(Glu). tRNA(Glu) + L-Glutamate + ATP <=> L-Glutamyl-tRNA(Glu) + Diphosphate + AMP (R05578, EC 6.1.1.17). Catalysed by glutamyl-tRNA synthetase: Mpop_5223, Mpop_5295.
  5-Aminolevulinate <=> Porphobilinogen. 2 5-Aminolevulinate <=> Porphobilinogen + 2 H2O (R00036, EC 4.2.1.24). Catalysed by porphobilinogen synthase: Mpop_4758.
  Porphobilinogen <=> Hydroxymethylbilane. 4 Porphobilinogen + H2O <=> Hydroxymethylbilane + 4 Ammonia (R00084, EC 2.5.1.61). Catalysed by hydroxymethylbilane synthase: Mpop_5394.
  Hydroxymethylbilane <=> Uroporphyrinogen III. Hydroxymethylbilane <=> Uroporphyrinogen III + H2O (R03165, EC 4.2.1.75). Catalysed by uroporphyrinogen-III synthase: Mpop_0706.
  Uroporphyrinogen III <=> Precorrin 2. 2 S-Adenosyl-L-methionine + Uroporphyrinogen III <=> 2 S-Adenosyl-L-homocysteine + Precorrin 2 (R03194, EC 2.1.1.107). Catalysed by uroporphyrin-III C-methyltransferase / precorrin-2 dehydrogenase / sirohydrochlorin ferrochelatase: Mpop_3418.
  Precorrin 2 <=> Sirohydrochlorin. Precorrin 2 + NAD+ <=> Sirohydrochlorin + NADH + H+ (R03947, EC 1.3.1.76). Catalysed by uroporphyrin-III C-methyltransferase / precorrin-2 dehydrogenase / sirohydrochlorin ferrochelatase: Mpop_3418.
  3-Phospho-D-glycerate <=> 3-Phosphonooxypyruvate. 3-Phospho-D-glycerate + NAD+ <=> 3-Phosphonooxypyruvate + NADH + H+ (R01513, EC 1.1.1.95). Catalysed by D-3-phosphoglycerate dehydrogenase / 2-oxoglutarate reductase: Mpop_0639, Mpop_2979.
  D-Fructose 6-phosphate <=> D-Erythrose 4-phosphate. D-Fructose 6-phosphate + Orthophosphate <=> Acetyl phosphate + D-Erythrose 4-phosphate + H2O (R00761, EC 4.1.2.22). Catalysed by xylulose-5-phosphate/fructose-6-phosphate phosphoketolase: Mpop_0538.
  D-Ribose 5-phosphate <=> 5-Phospho-alpha-D-ribose 1-diphosphate. ATP + D-Ribose 5-phosphate <=> AMP + 5-Phospho-alpha-D-ribose 1-diphosphate (R01049, EC 2.7.6.1). Catalysed by ribose-phosphate pyrophosphokinase: Mpop_4332.
  D-Lysine <=> 6-Amino-2-oxohexanoate. D-Lysine + 2-Oxo acid <=> 6-Amino-2-oxohexanoate + D-Amino acid (R02851, EC 2.6.1.21). Catalysed by D-alanine transaminase: Mpop_0938.
  L-Serine <=> O-Acetyl-L-serine. L-Serine + Acetyl-CoA <=> O-Acetyl-L-serine + CoA (R00586, EC 2.3.1.30). Catalysed by serine O-acetyltransferase: Mpop_1551, Mpop_2063.
  Hydrogen sulfide + O-Acetyl-L-serine <=> Acetate + L-Cysteine. O-Acetyl-L-serine + Hydrogen sulfide <=> L-Cysteine + Acetate (R00897, EC 2.5.1.47). Catalysed by cysteine synthase: Mpop_0913, Mpop_1387.
  L-Serine <=> 5,10-Methylenetetrahydromethanopterin. L-Serine + 5,6,7,8-Tetrahydromethanopterin <=> 5,10-Methylenetetrahydromethanopterin + Glycine + H2O (R09099, EC 2.1.2.1). Catalysed by glycine hydroxymethyltransferase: Mpop_3366.
  5,10-Methylenetetrahydromethanopterin <=> 5,10-Methenyltetrahydromethanopterin. 5,10-Methylenetetrahydromethanopterin + NADP+ <=> 5,10-Methenyltetrahydromethanopterin + NADPH (R08059, EC 1.5.1.-). Catalysed by methylenetetrahydrofolate/methylenetetrahydromethanopterin dehydrogenase (NADP+): Mpop_1749; methylene-tetrahydromethanopterin dehydrogenase: Mpop_1780.
  2-Phospho-D-glycerate <=> 3-Phospho-D-glycerate (R01518, EC 5.4.2.11). Catalysed by 2,3-bisphosphoglycerate-dependent phosphoglycerate mutase: Mpop_2434.
  alpha-D-Glucose 6-phosphate <=> beta-D-Fructose 6-phosphate (R02740, EC 5.3.1.9). Catalysed by transaldolase / glucose-6-phosphate isomerase: Mpop_5018.
  Homogentisate <=> 4-Maleylacetoacetate. Homogentisate + Oxygen <=> 4-Maleylacetoacetate (R02519, EC 1.13.11.5). Catalysed by homogentisate 1,2-dioxygenase: Mpop_1043.
  4-Maleylacetoacetate <=> 4-Fumarylacetoacetate (R03181, EC 5.2.1.2). Catalysed by maleylacetoacetate isomerase: Mpop_1046, Mpop_2762.
  3-Fumarylpyruvate <=> Fumarate + Pyruvate. 3-Fumarylpyruvate + H2O <=> Fumarate + Pyruvate (R01085, EC 3.7.1.20). Catalysed by fumarylpyruvate hydrolase: Mpop_3673.
  Formate <=> CO2. Formate + NAD+ <=> H+ + CO2 + NADH (R00519, EC 1.17.1.9). Catalysed by formate dehydrogenase: Mpop_3701; formate dehydrogenase major subunit: Mpop_0293, Mpop_0457, Mpop_4914; formate dehydrogenase iron-sulfur subunit: Mpop_0458, Mpop_4913; formate dehydrogenase subunit delta: Mpop_4915; formate dehydrogenase subunit gamma: Mpop_0459, Mpop_4912; formate dehydrogenase beta subunit: Mpop_0294.
  2,3-Dihydroxytoluene <=> 2-Hydroxy-6-keto-2,4-heptadienoate. 2,3-Dihydroxytoluene + Oxygen <=> 2-Hydroxy-6-keto-2,4-heptadienoate (R04089, EC 1.13.11.2). Catalysed by catechol 2,3-dioxygenase: Mpop_4542.
  Formylmethanofuran <=> Formate. Formylmethanofuran + H2O <=> Formate + Methanofuran (R08060, EC 1.2.7.12). Catalysed by formylmethanofuran dehydrogenase subunit A: Mpop_1777; formylmethanofuran dehydrogenase subunit B: Mpop_1778; formylmethanofuran dehydrogenase subunit C: Mpop_1775.
  Formaldehyde <=> 5,10-Methylenetetrahydromethanopterin. 5,6,7,8-Tetrahydromethanopterin + Formaldehyde <=> 5,10-Methylenetetrahydromethanopterin + H2O (R08058, EC 4.2.1.147). Catalysed by 5,6,7,8-tetrahydromethanopterin hydro-lyase: Mpop_1445, Mpop_1785, Mpop_3340.
  Methylamine <=> N-Methyl-L-glutamate. Methylamine + L-Glutamate <=> Ammonia + N-Methyl-L-glutamate (R01586, EC 2.1.1.21). Catalysed by methylamine---glutamate N-methyltransferase subunit A: Mpop_1575; methylamine---glutamate N-methyltransferase subunit B: Mpop_1574; methylamine---glutamate N-methyltransferase subunit C: Mpop_1573.
  N-Methyl-L-glutamate <=> Formaldehyde. N-Methyl-L-glutamate + Acceptor + H2O <=> L-Glutamate + Formaldehyde + Reduced acceptor (R00609, EC 1.5.99.5). Catalysed by methylglutamate dehydrogenase subunit A: Mpop_1577; methylglutamate dehydrogenase subunit B: Mpop_1578; methylglutamate dehydrogenase subunit C: Mpop_1579; methylglutamate dehydrogenase subunit D: Mpop_1580.
  D-Gluconic acid <=> 6-Phospho-D-gluconate. ATP + D-Gluconic acid <=> ADP + 6-Phospho-D-gluconate (R01737, EC 2.7.1.12). Catalysed by gluconokinase: Mpop_3661.
  D-Gluconic acid <=> 2-Keto-D-gluconic acid. D-Gluconic acid + FAD <=> 2-Keto-D-gluconic acid + FADH2 (R01741, EC 1.1.99.3). Catalysed by gluconate 2-dehydrogenase alpha chain: Mpop_4202; gluconate 2-dehydrogenase gamma chain: Mpop_4203.
  L-Aspartate 4-semialdehyde <=> (2S,4S)-4-Hydroxy-2,3,4,5-tetrahydrodipicolinate. L-Aspartate 4-semialdehyde + Pyruvate <=> (2S,4S)-4-Hydroxy-2,3,4,5-tetrahydrodipicolinate + H2O (R10147, EC 4.3.3.7). Catalysed by 4-hydroxy-tetrahydrodipicolinate synthase: Mpop_3387.
  3-Hydroxypimeloyl-CoA <=> 3-Oxopimeloyl-CoA. 3-Hydroxypimeloyl-CoA + NAD+ <=> 3-Oxopimeloyl-CoA + NADH + H+ (R05305, EC 1.1.1.35). Catalysed by 3-hydroxyacyl-CoA dehydrogenase / enoyl-CoA hydratase / 3-hydroxybutyryl-CoA epimerase: Mpop_3437.
  Xanthine <=> Urate. Xanthine + NAD+ + H2O <=> Urate + NADH + H+ (R02103, EC 1.17.1.4). Catalysed by xanthine dehydrogenase YagR molybdenum-binding subunit: Mpop_0053, Mpop_0760, Mpop_2933, Mpop_3954; xanthine dehydrogenase YagS FAD-binding subunit: Mpop_0759, Mpop_2932, Mpop_3953; xanthine dehydrogenase YagT iron-sulfur-binding subunit: Mpop_0758, Mpop_2931, Mpop_3952.
  (S)-Allantoin <=> Allantoate. (S)-Allantoin + H2O <=> Allantoate (R02425, EC 3.5.2.5). Catalysed by allantoinase: Mpop_1069.
  Urea <=> HCO3- + Ammonia. Urea + 2 H2O <=> HCO3- + 2 Ammonia (R13420, EC 3.5.1.5). Catalysed by urease subunit alpha: Mpop_1136, Mpop_3205, Mpop_5114; urease subunit beta: Mpop_5113; urease subunit gamma: Mpop_5112; urease subunit gamma/beta: Mpop_1135, Mpop_3208.
  Ammonia <=> L-Glutamine. ATP + L-Glutamate + Ammonia <=> ADP + Orthophosphate + L-Glutamine (R00253, EC 6.3.1.2). Catalysed by glutamine synthetase: Mpop_2332, Mpop_2333, Mpop_3904.
  (S)-Ureidoglycine <=> (S)-Ureidoglycolate. (S)-Ureidoglycine + H2O <=> (S)-Ureidoglycolate + Ammonia (R05554, EC 3.5.3.26). Catalysed by (S)-ureidoglycine aminohydrolase: Mpop_1072.
  Acrylic acid <=> Acrylamide. Acrylic acid + Ammonia <=> Acrylamide + H2O (R05551, EC 3.5.1.4). Catalysed by amidase: Mpop_1309, Mpop_3563.
  Acrylamide <=> Acrylonitrile. Acrylamide <=> Acrylonitrile + H2O (R05379, EC 4.2.1.84). Catalysed by nitrile hydratase subunit alpha: Mpop_3787; nitrile hydratase subunit beta: Mpop_3785, Mpop_3786.
  3'-Phosphoadenylyl sulfate <=> Adenylyl sulfate. 3'-Phosphoadenylyl sulfate + H2O <=> Adenylyl sulfate + Orthophosphate (R00508, EC 3.1.3.7). Catalysed by 3'(2'), 5'-bisphosphate nucleotidase: Mpop_1716.
  O-Succinyl-L-homoserine + Hydrogen sulfide <=> L-Homocysteine + Succinate (R01288, EC 2.5.1.48). Catalysed by cystathionine gamma-synthase: Mpop_2976.
  Thiosulfate <=> Sulfite. Thiosulfate + Cyanide ion <=> Sulfite + Thiocyanate (R01931, EC 2.8.1.1). Catalysed by thiosulfate/3-mercaptopyruvate sulfurtransferase: Mpop_2500.
  D-Glucose 1-phosphate <=> UDP-glucose. UTP + D-Glucose 1-phosphate <=> Diphosphate + UDP-glucose (R00289, EC 2.7.7.9). Catalysed by UTP--glucose-1-phosphate uridylyltransferase: Mpop_3472.
  UDP-glucose <=> UDP-glucuronate. UDP-glucose + H2O + 2 NAD+ <=> UDP-glucuronate + 2 NADH + 2 H+ (R00286, EC 1.1.1.22). Catalysed by UDPglucose 6-dehydrogenase: Mpop_1839, Mpop_3217.
  O-Phospho-L-serine <=> L-Serine. O-Phospho-L-serine + H2O <=> L-Serine + Orthophosphate (R00582, EC 3.1.3.3). Catalysed by phosphoserine phosphatase: Mpop_2777.
  Ethanol <=> Acetaldehyde. Ethanol + NAD+ <=> Acetaldehyde + NADH + H+ (R00754, EC 1.1.1.1). Catalysed by alcohol / (R,R)-butanediol / aldehyde dehydrogenase: Mpop_0265.
  D-Fructose 1-phosphate <=> Glycerone phosphate. D-Fructose 1-phosphate <=> Glycerone phosphate + D-Glyceraldehyde (R02568, EC 4.1.2.13). Catalysed by fructose-bisphosphate aldolase, class II: Mpop_2325.
  alpha-D-Glucose <=> beta-D-Glucose (R01602, EC 5.1.3.3). Catalysed by aldose 1-epimerase: Mpop_2993.
  beta-D-Glucose <=> D-Glucono-1,5-lactone. beta-D-Glucose + NAD+ <=> D-Glucono-1,5-lactone + NADH + H+ (R01520, EC 1.1.1.47). Catalysed by glucose 1-dehydrogenase: Mpop_1521.
  D-Glucono-1,5-lactone <=> D-Gluconic acid. D-Glucono-1,5-lactone + H2O <=> D-Gluconic acid (R01519, EC 3.1.1.17). Catalysed by gluconolactonase: Mpop_0588, Mpop_1059.
  beta-D-Glucose <=> D-Glucono-1,5-lactone. beta-D-Glucose + NADP+ <=> D-Glucono-1,5-lactone + NADPH + H+ (R01521, EC 1.1.1.47). Catalysed by glucose 1-dehydrogenase: Mpop_1521.
  beta-D-Glucose <=> beta-D-Glucose 6-phosphate. ATP + beta-D-Glucose <=> ADP + beta-D-Glucose 6-phosphate (R01600, EC 2.7.1.2). Catalysed by glucokinase: Mpop_4908.
  alpha-D-Glucose <=> alpha-D-Glucose 6-phosphate. ATP + alpha-D-Glucose <=> ADP + alpha-D-Glucose 6-phosphate (R01786, EC 2.7.1.2). Catalysed by glucokinase: Mpop_4908.
  D-Glucose 1-phosphate <=> alpha-D-Glucose 6-phosphate (R00959, EC 5.4.2.2). Catalysed by phosphoglucomutase: Mpop_3010; phosphomannomutase / phosphoglucomutase: Mpop_3552, Mpop_4607.
  2,4,6/3,5-Pentahydroxycyclohexanone <=> 3D-3,5/4-Trihydroxycyclohexane-1,2-dione. 2,4,6/3,5-Pentahydroxycyclohexanone <=> 3D-3,5/4-Trihydroxycyclohexane-1,2-dione + H2O (R02782, EC 4.2.1.44). Catalysed by inosose dehydratase: Mpop_4213.
  3D-3,5/4-Trihydroxycyclohexane-1,2-dione <=> 5-Deoxy-D-glucuronate. 3D-3,5/4-Trihydroxycyclohexane-1,2-dione + H2O <=> 5-Deoxy-D-glucuronate (R08603, EC 3.7.1.22). Catalysed by 3D-(3,5/4)-trihydroxycyclohexane-1,2-dione acylhydrolase (decyclizing): Mpop_4209.
  Benzoyl phosphate <=> Benzoate. Benzoyl phosphate + H2O <=> Benzoate + Orthophosphate (R01421, EC 3.6.1.7). Catalysed by acylphosphatase: Mpop_3186.
  Pyridoxine <=> Pyridoxal. Pyridoxine + NADP+ <=> Pyridoxal + NADPH + H+ (R01708, EC 1.1.1.65). Catalysed by pyridoxine 4-dehydrogenase: Mpop_4700, Mpop_5232.
  Pyridoxamine <=> Pyridoxal. Pyridoxamine + H2O + Oxygen <=> Pyridoxal + Ammonia + Hydrogen peroxide (R01710, EC 1.4.3.5). Catalysed by pyridoxamine 5'-phosphate oxidase: Mpop_4775, Mpop_4813.
  Pyridoxine <=> Pyridoxal. Pyridoxine + Oxygen <=> Pyridoxal + Hydrogen peroxide (R01711, EC 1.4.3.5). Catalysed by pyridoxamine 5'-phosphate oxidase: Mpop_4775, Mpop_4813.
  L-Homoserine <=> O-Phospho-L-homoserine. ATP + L-Homoserine <=> ADP + O-Phospho-L-homoserine (R01771, EC 2.7.1.39). Catalysed by homoserine kinase type II: Mpop_2622.
  O-Phospho-L-homoserine <=> L-Threonine. O-Phospho-L-homoserine + H2O <=> L-Threonine + Orthophosphate (R01466, EC 4.2.3.1). Catalysed by threonine synthase: Mpop_3450.
  L-Threonine <=> Glycine. L-Threonine <=> Glycine + Acetaldehyde (R00751, EC 4.1.2.48). Catalysed by threonine aldolase: Mpop_3318, Mpop_5192.
  L-Homoserine <=> L-Aspartate 4-semialdehyde. L-Homoserine + NAD+ <=> L-Aspartate 4-semialdehyde + NADH + H+ (R01773, EC 1.1.1.3). Catalysed by homoserine dehydrogenase: Mpop_1922.
  L-Homoserine <=> L-Aspartate 4-semialdehyde. L-Homoserine + NADP+ <=> L-Aspartate 4-semialdehyde + NADPH + H+ (R01775, EC 1.1.1.3). Catalysed by homoserine dehydrogenase: Mpop_1922.
  L-Homoserine <=> O-Succinyl-L-homoserine. Succinyl-CoA + L-Homoserine <=> CoA + O-Succinyl-L-homoserine (R01777, EC 2.3.1.46). Catalysed by homoserine O-acetyltransferase/O-succinyltransferase: Mpop_1534, Mpop_3567, Mpop_4548.
  2,4-Diketo-3-deoxy-L-fuconate <=> (S)-Lactate. 2,4-Diketo-3-deoxy-L-fuconate + H2O <=> (S)-Lactate + Pyruvate (R10691, EC 3.7.1.26). Catalysed by 2,4-didehydro-3-deoxy-L-rhamnonate hydrolase: Mpop_4490.
  epsilon-Caprolactone <=> 6-Hydroxyhexanoic acid. epsilon-Caprolactone + H2O <=> 6-Hydroxyhexanoic acid (R03751, EC 3.1.1.17). Catalysed by gluconolactonase: Mpop_0588, Mpop_1059.
  N-Succinyl-LL-2,6-diaminoheptanedioate <=> LL-2,6-Diaminoheptanedioate. N-Succinyl-LL-2,6-diaminoheptanedioate + H2O <=> Succinate + LL-2,6-Diaminoheptanedioate (R02734, EC 3.5.1.18). Catalysed by succinyl-diaminopimelate desuccinylase: Mpop_1601.
  LL-2,6-Diaminoheptanedioate <=> meso-2,6-Diaminoheptanedioate (R02735, EC 5.1.1.7). Catalysed by diaminopimelate epimerase: Mpop_2842.
  meso-2,6-Diaminoheptanedioate <=> L-Lysine. meso-2,6-Diaminoheptanedioate <=> L-Lysine + CO2 (R00451, EC 4.1.1.20). Catalysed by diaminopimelate decarboxylase: Mpop_1721, Mpop_3620.
  L-Fuculose 1-phosphate <=> (S)-Lactaldehyde + Glycerone phosphate. L-Fuculose 1-phosphate <=> Glycerone phosphate + (S)-Lactaldehyde (R02262, EC 4.1.2.17). Catalysed by L-fuculose-phosphate aldolase: Mpop_5314.
  D-Fructose <=> D-Fructose 1-phosphate. Protein N(pi)-phospho-L-histidine + D-Fructose <=> Protein histidine + D-Fructose 1-phosphate (R03232, EC 2.7.1.202). Catalysed by fructose PTS system EIIBC or EIIC component: Mpop_1189.
  2-Carboxy-2,5-dihydro-5-oxofuran-2-acetate <=> 2-Oxo-2,3-dihydrofuran-5-acetate. 2-Carboxy-2,5-dihydro-5-oxofuran-2-acetate <=> 2-Oxo-2,3-dihydrofuran-5-acetate + CO2 (R03470, EC 4.1.1.44). Catalysed by 4-carboxymuconolactone decarboxylase: Mpop_3819.
  (2E)-5-Methylhexa-2,4-dienoyl-CoA <=> 3-Hydroxy-5-methylhex-4-enoyl-CoA. (2E)-5-Methylhexa-2,4-dienoyl-CoA + H2O <=> 3-Hydroxy-5-methylhex-4-enoyl-CoA (R08093, EC 4.2.1.17). Catalysed by enoyl-CoA hydratase: Mpop_1276; 3-hydroxyacyl-CoA dehydrogenase / enoyl-CoA hydratase / 3-hydroxybutyryl-CoA epimerase: Mpop_3437.
  3-Hydroxy-5-methylhex-4-enoyl-CoA <=> 5-Methyl-3-oxo-4-hexenoyl-CoA. 3-Hydroxy-5-methylhex-4-enoyl-CoA + NAD+ <=> 5-Methyl-3-oxo-4-hexenoyl-CoA + NADH + H+ (R08094, EC 1.1.1.35). Catalysed by 3-hydroxyacyl-CoA dehydrogenase / enoyl-CoA hydratase / 3-hydroxybutyryl-CoA epimerase: Mpop_3437.
  4-Hydroxyphenylglyoxylate <=> 4-Hydroxybenzaldehyde. 4-Hydroxyphenylglyoxylate <=> 4-Hydroxybenzaldehyde + CO2 (R02672, EC 4.1.1.7). Catalysed by benzoylformate decarboxylase: Mpop_2455.
  O-Phospho-L-serine <=> 3-Phosphonooxypyruvate. O-Phospho-L-serine + 2-Oxoglutarate <=> 3-Phosphonooxypyruvate + L-Glutamate (R04173, EC 2.6.1.52). Catalysed by phosphoserine aminotransferase: Mpop_0638.
  2,3,4,5-Tetrahydrodipicolinate <=> (2S,4S)-4-Hydroxy-2,3,4,5-tetrahydrodipicolinate. 2,3,4,5-Tetrahydrodipicolinate + NAD+ + H2O <=> (2S,4S)-4-Hydroxy-2,3,4,5-tetrahydrodipicolinate + NADH + H+ (R04198, EC 1.17.1.8). Catalysed by 4-hydroxy-tetrahydrodipicolinate reductase: Mpop_2435.
  2,3,4,5-Tetrahydrodipicolinate <=> (2S,4S)-4-Hydroxy-2,3,4,5-tetrahydrodipicolinate. 2,3,4,5-Tetrahydrodipicolinate + NADP+ + H2O <=> (2S,4S)-4-Hydroxy-2,3,4,5-tetrahydrodipicolinate + NADPH + H+ (R04199, EC 1.17.1.8). Catalysed by 4-hydroxy-tetrahydrodipicolinate reductase: Mpop_2435.
  Protoanemonin <=> cis-Acetylacrylate. Protoanemonin + H2O <=> cis-Acetylacrylate (R05510, EC 3.1.1.45). Catalysed by carboxymethylenebutenolidase: Mpop_1756.
  2,3,4,5-Tetrahydrodipicolinate <=> N-Succinyl-2-L-amino-6-oxoheptanedioate. Succinyl-CoA + 2,3,4,5-Tetrahydrodipicolinate + H2O <=> CoA + N-Succinyl-2-L-amino-6-oxoheptanedioate (R04365, EC 2.3.1.117). Catalysed by 2,3,4,5-tetrahydropyridine-2,6-dicarboxylate N-succinyltransferase: Mpop_1665.
  N-Succinyl-LL-2,6-diaminoheptanedioate <=> N-Succinyl-2-L-amino-6-oxoheptanedioate. N-Succinyl-LL-2,6-diaminoheptanedioate + 2-Oxoglutarate <=> N-Succinyl-2-L-amino-6-oxoheptanedioate + L-Glutamate (R04475, EC 2.6.1.17). Catalysed by acetylornithine/N-succinyldiaminopimelate aminotransferase: Mpop_4556; N-succinyldiaminopimelate aminotransferase: Mpop_2445.
  cis-4-Carboxymethylenebut-2-en-4-olide <=> 2-Maleylacetate. cis-4-Carboxymethylenebut-2-en-4-olide + H2O <=> 2-Maleylacetate (R03893, EC 3.1.1.45). Catalysed by carboxymethylenebutenolidase: Mpop_1756.
  3-Sulfocatechol <=> 2-Hydroxymuconate. 3-Sulfocatechol + Oxygen + H2O <=> 2-Hydroxymuconate + Sulfite (R07795, EC 1.13.11.2). Catalysed by catechol 2,3-dioxygenase: Mpop_4542.
  Ethanol <=> Acetaldehyde. Ethanol + 2 Ferricytochrome c <=> 2 Ferrocytochrome c + Acetaldehyde + 2 H+ (R05198, EC 1.1.2.8). Catalysed by alcohol dehydrogenase (cytochrome c): Mpop_4873.
  2-Chloroethanol <=> Chloroacetaldehyde. 2-Chloroethanol + 2 Ferricytochrome c <=> Chloroacetaldehyde + 2 Ferrocytochrome c + 2 H+ (R05285, EC 1.1.2.8). Catalysed by alcohol dehydrogenase (cytochrome c): Mpop_4873.
  Chloroacetaldehyde <=> Chloroacetic acid. Chloroacetaldehyde + NAD+ + H2O <=> Chloroacetic acid + NADH + H+ (R05286, EC 1.2.1.3). Catalysed by aldehyde dehydrogenase (NAD+): Mpop_1251.
  Chloroacetic acid <=> Glycolate. Chloroacetic acid + H2O <=> Glycolate + Hydrochloric acid (R05287, EC 3.8.1.2, 3.8.1.3). Catalysed by 2-haloacid dehalogenase: Mpop_3496; haloacetate dehalogenase: Mpop_4324.
  2-Chloroethanol <=> Chloroacetaldehyde. 2-Chloroethanol + 2 Ferricytochrome cL <=> Chloroacetaldehyde + 2 Ferrocytochrome cL + 2 H+ (R09128, EC 1.1.2.7). Catalysed by methanol dehydrogenase (cytochrome c) subunit 1: Mpop_4632; methanol dehydrogenase (cytochrome c) subunit 2: Mpop_4629.
  trans-3-Chloroallyl aldehyde <=> trans-3-Chloroacrylic acid. trans-3-Chloroallyl aldehyde + H2O <=> trans-3-Chloroacrylic acid + 2 H+ (R05237, EC 1.2.1.3). Catalysed by aldehyde dehydrogenase (NAD+): Mpop_1251.
  cis-3-Chloroallyl aldehyde <=> cis-3-Chloroacrylic acid. cis-3-Chloroallyl aldehyde + H2O <=> cis-3-Chloroacrylic acid + 2 H+ (R05238, EC 1.2.1.3). Catalysed by aldehyde dehydrogenase (NAD+): Mpop_1251.
  3-Vinylcatechol <=> 2-Hydroxy-6-oxoocta-2,4,7-trienoate. 3-Vinylcatechol + Oxygen <=> 2-Hydroxy-6-oxoocta-2,4,7-trienoate (R05404, EC 1.13.11.2). Catalysed by catechol 2,3-dioxygenase: Mpop_4542.
  Phenylpropanoate <=> cis-3-(Carboxy-ethyl)-3,5-cyclo-hexadiene-1,2-diol. Phenylpropanoate + Oxygen + NADH + H+ <=> cis-3-(Carboxy-ethyl)-3,5-cyclo-hexadiene-1,2-diol + NAD+ (R06782, EC 1.14.12.19). Catalysed by 3-phenylpropionate/trans-cinnamate dioxygenase ferredoxin reductase component: Mpop_0917.
  4-Chlorocatechol <=> 5-Chloro-2-hydroxymuconic semialdehyde. 4-Chlorocatechol + Oxygen <=> 5-Chloro-2-hydroxymuconic semialdehyde (R05406, EC 1.13.11.2). Catalysed by catechol 2,3-dioxygenase: Mpop_4542.
  Lactoyl-CoA <=> (S)-Lactate. Lactoyl-CoA + Acetate <=> (S)-Lactate + Acetyl-CoA (R05508, EC 2.8.3.1). Catalysed by propionate CoA-transferase: Mpop_2031.
  cis-2-Chloro-4-carboxymethylenebut-2-en-1,4-olide <=> 2-Chloromaleylacetate. cis-2-Chloro-4-carboxymethylenebut-2-en-1,4-olide + H2O <=> 2-Chloromaleylacetate (R05511, EC 3.1.1.45). Catalysed by carboxymethylenebutenolidase: Mpop_1756.
  trans-4-Carboxymethylenebut-2-en-4-olide <=> 2-Maleylacetate. trans-4-Carboxymethylenebut-2-en-4-olide + H2O <=> 2-Maleylacetate (R06838, EC 3.1.1.45). Catalysed by carboxymethylenebutenolidase: Mpop_1756.
  1-Carboxybiuret <=> Urea-1,3-dicarboxylate. 1-Carboxybiuret + H2O <=> Urea-1,3-dicarboxylate + Ammonia (R12333, EC 3.5.1.131). Catalysed by 1-carboxybiuret hydrolase: Mpop_1125.
  Urea-1-carboxylate <=> CO2. Urea-1-carboxylate + H2O <=> 2 CO2 + 2 Ammonia (R00005, EC 3.5.1.54). Catalysed by allophanate hydrolase: Mpop_3899.
  Biuret <=> Urea-1-carboxylate. Biuret + H2O <=> Urea-1-carboxylate + Ammonia (R05563, EC 3.5.1.84). Catalysed by biuret amidohydrolase: Mpop_1111.
  N-Cyclohexylformamide <=> Cyclohexyl isocyanide. N-Cyclohexylformamide <=> Cyclohexyl isocyanide + H2O (R05771, EC 4.2.1.103). Catalysed by cyclohexyl-isocyanide hydratase: Mpop_3518.
  2,5-Dichloro-carboxymethylenebut-2-en-4-olide <=> 2,5-Dichloro-4-oxohex-2-enedioate. 2,5-Dichloro-carboxymethylenebut-2-en-4-olide + H2O <=> 2,5-Dichloro-4-oxohex-2-enedioate (R06835, EC 3.1.1.45). Catalysed by carboxymethylenebutenolidase: Mpop_1756.
  Phenylacetonitrile <=> 2-Phenylacetamide. Phenylacetonitrile + H2O <=> 2-Phenylacetamide (R07854, EC 4.2.1.84). Catalysed by nitrile hydratase subunit alpha: Mpop_3787; nitrile hydratase subunit beta: Mpop_3785, Mpop_3786.
  2-Phenylacetamide <=> Phenylacetic acid. 2-Phenylacetamide + H2O <=> Phenylacetic acid + Ammonia (R02540, EC 3.5.1.4). Catalysed by amidase: Mpop_1309, Mpop_3563.
  Phenylacetonitrile <=> Phenylacetic acid. Phenylacetonitrile + 2 H2O <=> Phenylacetic acid + Ammonia (R07855, EC 3.5.5.1). Catalysed by nitrilase: Mpop_0056, Mpop_1560.
  alpha-Oxo-benzeneacetic acid <=> Benzaldehyde. alpha-Oxo-benzeneacetic acid <=> Benzaldehyde + CO2 (R01764, EC 4.1.1.7). Catalysed by benzoylformate decarboxylase: Mpop_2455.
  Bromoxynil <=> 3,5-Dibromo-4-hydroxybenzamide. Bromoxynil + H2O <=> 3,5-Dibromo-4-hydroxybenzamide (R07780, EC 4.2.1.84). Catalysed by nitrile hydratase subunit alpha: Mpop_3787; nitrile hydratase subunit beta: Mpop_3785, Mpop_3786.
  Benzonitrile <=> Benzoate. Benzonitrile + 2 H2O <=> Benzoate + Ammonia (R05591, EC 3.5.5.1). Catalysed by nitrilase: Mpop_0056, Mpop_1560.
  Benzonitrile <=> Benzamide. Benzonitrile + H2O <=> Benzamide (R05596, EC 4.2.1.84). Catalysed by nitrile hydratase subunit alpha: Mpop_3787; nitrile hydratase subunit beta: Mpop_3785, Mpop_3786.
  Benzamide <=> Benzoate. Benzamide + H2O <=> Benzoate + Ammonia (R05590, EC 3.5.1.4). Catalysed by amidase: Mpop_1309, Mpop_3563.
  Trinitrotoluene <=> 4-Hydroxylamino-2,6-dinitrotoluene. Trinitrotoluene + 2 NADPH + 2 H+ <=> 4-Hydroxylamino-2,6-dinitrotoluene + 2 NADP+ + H2O (R08014, EC 1.-.-.-). Catalysed by N-ethylmaleimide reductase: Mpop_2009.
  Trinitrotoluene <=> 4-Hydroxylamino-2,6-dinitrotoluene. Trinitrotoluene + 2 NADH + 2 H+ <=> 4-Hydroxylamino-2,6-dinitrotoluene + 2 NAD+ + H2O (R08017, EC 1.-.-.-). Catalysed by N-ethylmaleimide reductase: Mpop_2009.
  Trinitrotoluene <=> 2-Hydroxylamino-4,6-dinitrotoluene. Trinitrotoluene + 2 NADH + 2 H+ <=> 2-Hydroxylamino-4,6-dinitrotoluene + 2 NAD+ + H2O (R08042, EC 1.-.-.-). Catalysed by N-ethylmaleimide reductase: Mpop_2009.
  Links (R)-(+)-Citronellal and Citronellate. (R)-(+)-Citronellal + NAD+ + H2O <=> Citronellate + NADH + H+ (R08087, EC 1.2.1.-). Catalysed by citronellol/citronellal dehydrogenase: Mpop_4291.
  Links (S)-(-)-Citronellal and Citronellate. (S)-(-)-Citronellal + NAD+ + H2O <=> Citronellate + NADH + H+ (R08096, EC 1.2.1.-). Catalysed by citronellol/citronellal dehydrogenase: Mpop_4291.
  5-Fluoromuconolactone <=> 2-Maleylacetate. 5-Fluoromuconolactone + H2O <=> 2-Maleylacetate + Hydrofluoric acid (R08120, EC 3.1.1.45). Catalysed by carboxymethylenebutenolidase: Mpop_1756.
  4-Fluoromuconolactone <=> 2-Maleylacetate. 4-Fluoromuconolactone + H2O <=> 2-Maleylacetate + Hydrofluoric acid (R08121, EC 3.1.1.45). Catalysed by carboxymethylenebutenolidase: Mpop_1756.
  Ethanol <=> Acetaldehyde. Ethanol + 2 Ferricytochrome cL <=> Acetaldehyde + 2 Ferrocytochrome cL + 2 H+ (R09127, EC 1.1.2.7). Catalysed by methanol dehydrogenase (cytochrome c) subunit 1: Mpop_4632; methanol dehydrogenase (cytochrome c) subunit 2: Mpop_4629.
  2,3,5-Trichlorodienelactone <=> 2,3,5-Trichloromaleylacetate. 2,3,5-Trichlorodienelactone + H2O <=> 2,3,5-Trichloromaleylacetate (R09136, EC 3.1.1.45). Catalysed by carboxymethylenebutenolidase: Mpop_1756.
  3-Chloro-2-methyldienelactone <=> 3-Chloro-2-methylmaleylacetate. 3-Chloro-2-methyldienelactone + H2O <=> 3-Chloro-2-methylmaleylacetate (R09220, EC 3.1.1.45). Catalysed by carboxymethylenebutenolidase: Mpop_1756.
  2-Chloro-5-methyl-cis-dienelactone <=> 2-Chloro-5-methylmaleylacetate. 2-Chloro-5-methyl-cis-dienelactone + H2O <=> 2-Chloro-5-methylmaleylacetate (R09222, EC 3.1.1.45). Catalysed by carboxymethylenebutenolidase: Mpop_1756.
  Links beta-Citronellol and (R)-(+)-Citronellal. beta-Citronellol + NAD+ <=> (R)-(+)-Citronellal + NADH + H+ (R10125, EC 1.1.1.-). Catalysed by citronellol/citronellal dehydrogenase: Mpop_4291.
  Links (-)-Citronellol and (S)-(-)-Citronellal. (-)-Citronellol + NAD+ <=> (S)-(-)-Citronellal + NADH + H+ (R10126, EC 1.1.1.-). Catalysed by citronellol/citronellal dehydrogenase: Mpop_4291.
  Methanesulfonic acid <=> Sulfite. Methanesulfonic acid + Reduced FMN + Oxygen <=> FMN + Sulfite + H2O + Formaldehyde (R10206, EC 1.14.14.34, 1.14.14.5). Catalysed by FMN reductase: Mpop_3597; alkanesulfonate monooxygenase: Mpop_3601, Mpop_4896.
  Oxamate <=> Ammonia + Oxalate. Oxamate + H2O <=> Oxalate + Ammonia (R11617, EC 3.5.1.126). Catalysed by oxamate amidohydrolase: Mpop_0962, Mpop_1970.
  Guanidine <=> Carboxyguanidine. ATP + Guanidine + HCO3- <=> ADP + Orthophosphate + Carboxyguanidine (R13626, EC 6.3.4.26). Catalysed by urea/guanidine carboxylase: Mpop_3900.
  Carboxyguanidine <=> Urea-1-carboxylate. Carboxyguanidine + H2O <=> Urea-1-carboxylate + Ammonia (R13628, EC 3.5.1.140). Catalysed by carboxyguanidine deiminase: Mpop_3902; carboxyguanidine deiminase: Mpop_3901.
  Triuret <=> 1-Carboxybiuret. Triuret + H2O <=> 1-Carboxybiuret + Ammonia (R13636, EC 3.5.2.-). Catalysed by triuret hydrolase: Mpop_1123.

Other genes on the map
  Mpop_4980: ferredoxin [K04755]
  Mpop_4631: extracellular solute-binding protein family 3 [K16254]
  Mpop_4630: cytochrome c class I [K16255]
  Mpop_4626: MxaA protein, putative [K16256]
  Mpop_4625: von Willebrand factor type A [K16257]
  Mpop_4624: conserved hypothetical protein [K16258]
  Mpop_4623: von Willebrand factor type A [K16259]
  Mpop_4622: MxaD protein, putative [K16260]
  Mpop_3950: Luciferase-like monooxygenase [K17228; EC 1.14.14.35]
  Mpop_5229: protein of unknown function DUF849 [K27848; EC 2.3.1.318]

Modules complete in this genome
  Formaldehyde assimilation, serine pathway (M00346)
  Pentose phosphate pathway (Pentose phosphate cycle) (M00004)
  Pentose phosphate pathway, oxidative phase, glucose-6P => ribulose-5P (M00006)
  Pentose phosphate pathway, non-oxidative phase, fructose-6P => ribose-5P (M00007)
  Entner-Doudoroff pathway, glucose-6P => glyceraldehyde-3P + pyruvate (M00008)
  Assimilatory nitrate reduction, nitrate => ammonia (M00531)
  Sulfur oxidation, SOX system, thiosulfate => sulfate (M00595)
  CAM (Crassulacean acid metabolism), dark (M00168)
  CAM (Crassulacean acid metabolism), light (M00169)
